One subsystem of Lactobacillus oris strain J-1 (Tjmoutinho/Lactobacillus), a genome-scale metabolic model of Limosilactobacillus oris: 4 reactions and 8 genes.
The model file names no subsystems; reactions are grouped by the subsystem or pathway that their identifiers have in BiGG, VMH, KEGG or MetaCyc, so a group may be only a fragment of its pathway.

1. 2-phenylacetamide amidohydrolase, EC 3.5.1.4
   H2O + H+ + 2-Phenylacetamide ⇌ NH3 + PACT  (cytosol)
   Genes: 1632_._6_._peg_._1552 or 1632_._6_._peg_._912

2. acetaldehyde:NAD+ oxidoreductase (CoA-acetylating), EC 1.2.1.10
   NAD + CoA + Acetaldehyde ⇌ NADH + Acetyl-CoA + H+  (cytosol)
   Genes: 1632_._6_._peg_._1623 or 1632_._6_._peg_._935

3. (S)-3-hydroxyacyl-CoA:NAD+ oxidoreductase, EC 1.1.1.157, 1.1.1.35
   NAD + 4 H+ + (3S)-3-Hydroxyadipyl-CoA ⇌ NADH + 3-Oxoadipyl-CoA  (cytosol)
   Genes: (1632_._6_._peg_._2881 or 1632_._6_._peg_._50) or (1632_._6_._peg_._2881 or 1632_._6_._peg_._50)

4. L-Phenylalanine:2-oxoglutarate aminotransferase, EC 2.6.1.1, 2.6.1.5, 2.6.1.57
   2-Oxoglutarate + L-Phenylalanine ⇌ L-Glutamate + Phenylpyruvate  (cytosol)
   Genes: 1632_._6_._peg_._2757 or 1632_._6_._peg_._3112

Genes: 1632_._6_._peg_._1552, 1632_._6_._peg_._912, 1632_._6_._peg_._1623, 1632_._6_._peg_._935, 1632_._6_._peg_._2881, 1632_._6_._peg_._50, 1632_._6_._peg_._2757, 1632_._6_._peg_._3112

Subsystem: Phenylalanine metabolism